L_acidophilus_NCFM (cumbof/muODE): L-aspartate degradation III (anaerobic)
Organism: an organism or community that the file does not name
4 reactions and 2 genes.

- ATP + NH3 + L-Glutamate => Phosphate + H+ + ADP + L-Glutamine in the cytosol. L-Glutamate:ammonia ligase (ADP-forming) (EC 6.3.1.2), encoded by NC_006814_3_1419.
- L-Aspartate => NH3 + Fumarate in the cytosol. L-Aspartate ammonia-lyase (EC 3.5.1.38, 3.5.1.2), encoded by NC_006814_3_866.
- ATP + NH3 + Undecaprenyl-diphospho-N-acetylmuramoyl-(N-acetylglucosamine)-L-alanyl-D-glutamyl-L-lysyl-D-alanyl-D-alanine => Phosphate + H+ + ADP + Undecaprenyl-diphospho-N-acetylmuramoyl-(N-acetylglucosamine)-L-alanyl-D-glutaminyl-L-lysyl-D-alanyl-D-alanine in the cytosol. glutamine synthetase, putative (EC 6.3.1.2), encoded by NC_006814_3_1419.
- ATP + NH3 + Undecaprenyl-diphospho-N-acetylmuramoyl--N-acetylglucosamine-L-ala-D-glu-meso-2-6-diaminopimeloyl-D-ala-D-ala => Phosphate + H+ + ADP + Undecaprenyl-diphospho-N-acetylmuramoyl-(N-acetylglucosamine)-L-alanyl-D-glutaminyl-meso-2,6-diaminopimeloyl-D-alanyl-D-alanine in the cytosol. glutamine synthetase, putative (EC 6.3.1.2), encoded by NC_006814_3_1419.